One subsystem of Pichia pastoris (Schwebus/DTU_Biobuilders_2021), a genome-scale metabolic model of Komagataella pastoris: 31 reactions and 29 genes.

1. 3-sulfolactate:NAD+ oxidoreductase
   NADH_C21H29N7O14P2 + H+_H + 3-Sulfopyruvate_C3H4O6S <=> NAD+_C21H28N7O14P2 + 3-Sulfolactate_C3H6O6S  (cytosol)
   Genes: PAS_chr2-1_0360

2. Acetyl-CoA:L-serine O-acetyltransferase
   Acetyl-CoA_C23H38N7O17P3S + L-Serine_C3H7NO3 => CoA_C21H36N7O16P3S + O-Acetyl-L-serine_C5H9NO4  (cytosol)

3. O3-acetyl-L-serine:hydrogen-sulfide
   O-Acetyl-L-serine_C5H9NO4 + Hydrogen sulfide_H2S => Acetate_C2H4O2 + L-Cysteine_C3H7NO2S  (cytosol)
   Genes: PAS_chr1-3_0273

4. L-Cysteine:oxygen oxidoreductase
   Oxygen_O2 + L-Cysteine_C3H7NO2S => 3-Sulfino-L-alanine_C3H7NO4S  (cytosol)
   Genes: PAS_chr2-2_0322

5. 3-Sulfino-L-alanine:2-oxoglutarate aminotransferase
   2-Oxoglutarate_C5H6O5 + 3-Sulfino-L-alanine_C3H7NO4S <=> L-Glutamate_C5H9NO4 + 3-Sulfinylpyruvate_C3H4O5S  (cytosol)
   Genes: PAS_chr1-1_0200 or PAS_chr4_0974

6. aminotransferase
   L-Glutamate_C5H9NO4 + 4-Methylthio-2-oxobutanoic acid_C5H8O3S => 2-Oxoglutarate_C5H6O5 + L-Methionine_C5H11NO2S  (cytosol)
   Genes: PAS_chr1-4_0608 or PAS_chr4_0147

7. ATP:L-methionine S-adenosyltransferase
   ATP_C10H16N5O13P3 + H2O_H2O + L-Methionine_C5H11NO2S => Orthophosphate_H3PO4 + Diphosphate_P2H4O7 + S-Adenosyl-L-methionine_C15H22N6O5S  (cytosol)
   Genes: PAS_chr3_0876

8. S-Adenosyl-L-methionine:L-homocysteine S-methyltransferase
   S-Adenosyl-L-methionine_C15H22N6O5S + L-Homocysteine_C4H9NO2S => S-Adenosyl-L-homocysteine_C14H20N6O5S + L-Methionine_C5H11NO2S  (cytosol)
   Genes: PAS_chr4_0664 or PAS_chr2-1_0160

9. S-Adenosyl-L-homocysteine hydrolase
   H2O_H2O + S-Adenosyl-L-homocysteine_C14H20N6O5S => L-Homocysteine_C4H9NO2S + Adenosine_C10H13N5O4  (cytosol)
   Genes: PAS_chr3_0890

10. 5-Methyltetrahydrofolate:L-homocysteine S-methyltransferase
   L-Homocysteine_C4H9NO2S + 5-Methyltetrahydrofolate_C20H25N7O6 => Tetrahydrofolate_C19H23N7O6 + L-Methionine_C5H11NO2S  (cytosol)
   Genes: PAS_chr4_0664

11. S-adenosyl-L-methionine carboxy-lyase
   H+_H + S-Adenosyl-L-methionine_C15H22N6O5S => CO2_CO2 + S-Adenosylmethioninamine_C14H23N6O3S  (cytosol)
   Genes: PAS_chr2-1_0202

12. S-adenosylmethioninamine:putrescine 3-aminopropyltransferase
   Putrescine_C4H12N2 + S-Adenosylmethioninamine_C14H23N6O3S => 5'-Methylthioadenosine_C11H15N5O3S + Spermidine_C7H19N3  (cytosol)
   Genes: PAS_chr2-1_0885 or PAS_chr4_0648

13. Methylthioadenosine methylthioribohydrolase
   H2O_H2O + 5'-Methylthioadenosine_C11H15N5O3S => Adenine_C5H5N5 + 5-Methylthio-D-ribose_C6H12O4S  (cytosol)

14. ATP:S5-methyl-5-thio-D-ribose 1-phosphotransferase
   ATP_C10H16N5O13P3 + 5-Methylthio-D-ribose_C6H12O4S <=> ADP_C10H15N5O10P2 + S-Methyl-5-thio-D-ribose 1-phosphate_C6H13O7PS  (cytosol)

15. 5-Methylthio-5-deoxy-D-ribose-1-phosphate ketol-isomerase
   S-Methyl-5-thio-D-ribose 1-phosphate_C6H13O7PS => S-Methyl-5-thio-D-ribulose 1-phosphate_C6H13O7PS  (cytosol)
   Genes: PAS_chr1-4_0545

16. S-Methyl-5-thio-D-ribulose-1-phosphate hydro-lyase
   S-Methyl-5-thio-D-ribulose 1-phosphate_C6H13O7PS => H2O_H2O + 2,3-Diketo-5-methylthiopentyl-1-phosphate_C6H11O6PS  (cytosol)
   Genes: PAS_chr4_0280

17. 5-(methylthio)-2,3-dioxopentyl-phosphate phosphohydrolase (isomerizing)
   H2O_H2O + 2,3-Diketo-5-methylthiopentyl-1-phosphate_C6H11O6PS => Orthophosphate_H3PO4 + 1,2-Dihydroxy-5-(methylthio)pent-1-en-3-one_C6H10O3S  (cytosol)
   Genes: PAS_chr2-2_0446

18. 1,2-dihydroxy-5-(methylthio)pent-1-en-3-one:oxygen oxidoreductase
   Oxygen_O2 + 1,2-Dihydroxy-5-(methylthio)pent-1-en-3-one_C6H10O3S => Formate_CH2O2 + 4-Methylthio-2-oxobutanoic acid_C5H8O3S  (cytosol)
   Genes: PAS_chr2-1_0422

19. L-cystathionine cysteine-lyase (deaminating; 2-oxobutanoate-forming)
   H2O_H2O + L-Cystathionine_C7H14N2O4S <=> NH3_NH3 + 2-Oxobutanoate_C4H6O3 + L-Cysteine_C3H7NO2S  (cytosol)
   Genes: PAS_chr1-4_0489

20. O-Acetyl-L-homoserine succinate-lyase (adding cysteine)
   L-Cysteine_C3H7NO2S + O-Acetyl-L-homoserine_C6H11NO4 => Acetate_C2H4O2 + L-Cystathionine_C7H14N2O4S  (cytosol)
   Genes: PAS_chr2-1_0752

21. L-cystathionine L-homocysteine-lyase (deaminating; pyruvate-forming)
   H2O_H2O + L-Cystathionine_C7H14N2O4S => Pyruvate_C3H4O3 + NH3_NH3 + L-Homocysteine_C4H9NO2S  (cytosol)
   Genes: PAS_chr2-1_0358

22. non-enzymatic
   H2O_H2O + 3-Sulfinylpyruvate_C3H4O5S => Pyruvate_C3H4O3 + Sulfite_H2SO3  (cytosol)

23. S-adenosylmethioninamine:spermidine 3-aminopropyltransferase
   S-Adenosylmethioninamine_C14H23N6O3S + Spermidine_C7H19N3 => 5'-Methylthioadenosine_C11H15N5O3S + Spermine_C10H26N4  (cytosol)
   Genes: PAS_chr2-1_0885 or PAS_chr4_0648

24. Acetyl-CoA:L-homoserine O-acetyltransferase
   Acetyl-CoA_C23H38N7O17P3S + L-Homoserine_C4H9NO3 <=> CoA_C21H36N7O16P3S + O-Acetyl-L-homoserine_C6H11NO4  (mitochondrion)
   Genes: PAS_chr2-1_0383

25. O3-acetyl-L-serine:hydrogen-sulfide
   O-Acetyl-L-serine_C5H9NO4 + Hydrogen sulfide_H2S => Acetate_C2H4O2 + L-Cysteine_C3H7NO2S  (mitochondrion)
   Genes: PAS_chr2-1_0862

26. ATP:L-aspartate 4-phosphotransferase
   ATP_C10H16N5O13P3 + L-Aspartate_C4H7NO4 => ADP_C10H15N5O10P2 + 4-Phospho-L-aspartate_C4H8NO7P  (cytosol)
   Genes: PAS_chr4_0150

27. L-Aspartate-4-semialdehyde:NADP+ oxidoreductase (phosphorylating)
   H+_H + NADPH_C21H30N7O17P3 + 4-Phospho-L-aspartate_C4H8NO7P => Orthophosphate_H3PO4 + NADP+_C21H29N7O17P3 + L-Aspartate 4-semialdehyde_C4H7NO3  (cytosol)
   Genes: PAS_chr3_0471

28. L-Homoserine:NAD+ oxidoreductase
   NADH_C21H29N7O14P2 + H+_H + L-Aspartate 4-semialdehyde_C4H7NO3 => NAD+_C21H28N7O14P2 + L-Homoserine_C4H9NO3  (cytosol)
   Genes: PAS_chr1-4_0049

29. Acetyl-CoA:L-homoserine O-acetyltransferase
   Acetyl-CoA_C23H38N7O17P3S + L-Homoserine_C4H9NO3 => CoA_C21H36N7O16P3S + O-Acetyl-L-homoserine_C6H11NO4  (cytosol)
   Genes: PAS_chr4_0865

30. O-acetyl-L-homoserine:hydrogen sulfide
   Hydrogen sulfide_H2S + O-Acetyl-L-homoserine_C6H11NO4 => Acetate_C2H4O2 + L-Homocysteine_C4H9NO2S  (cytosol)
   Genes: PAS_chr4_0330

31. L-serine hydro-lyase (adding hydrogen sulfide, L-cysteine-forming)
   L-Serine_C3H7NO3 + Hydrogen sulfide_H2S => H2O_H2O + L-Cysteine_C3H7NO2S  (cytosol)
   Genes: PAS_chr2-2_0137

Genes: PAS_chr2-1_0360, PAS_chr1-4_0049, PAS_chr2-2_0322, PAS_chr2-1_0422, PAS_chr3_0471, PAS_chr4_0664, PAS_chr2-1_0160, PAS_chr4_0865, PAS_chr2-1_0383, PAS_chr2-1_0885, PAS_chr4_0648, PAS_chr1-3_0273, PAS_chr2-1_0862, PAS_chr2-1_0752, PAS_chr4_0330, PAS_chr3_0876, PAS_chr1-1_0200, PAS_chr4_0974, PAS_chr1-4_0608, PAS_chr4_0147, PAS_chr4_0150, PAS_chr2-2_0446, PAS_chr3_0890, PAS_chr2-1_0202, PAS_chr4_0280, PAS_chr2-2_0137, PAS_chr1-4_0489, PAS_chr2-1_0358, PAS_chr1-4_0545

Subsystem: Cysteine and methionine metabolism